Path2Models BMID000000140365: Vitamin B6 metabolism
Organism: Bacillus halodurans (strain ATCC BAA-125 / DSM 18197 / FERM 7344 / JCM 9153 / C-125)
9 reactions and 9 genes.
The model assigns no subsystems; reactions are grouped by the KEGG pathway of their KEGG reaction, so a group may be only a fragment of its pathway. Arrows are two-way because the pipeline did not curate directions.

- H(+) + 2 H2O + pyridoxine 5'-phosphate(2-) + phosphate ⇌ 3-ammonio-2-oxopropyl phosphate(1-) + 1-deoxy-D-xylulose 5-phosphate(2-) in the intracellular. pyridoxine 5'-phosphate synthase (EC 2.6.99.2), no gene assigned.
- 2 H(+) + (2S)-2-amino-3-oxo-4-(phosphonatooxy)butanoate ⇌ 3-ammonio-2-oxopropyl phosphate(1-) + CO(2) in the intracellular. R07406 (EC 1.1.1.262), no gene assigned.
- dioxygen + pyridoxine 5'-phosphate(2-) ⇌ pyridoxal 5'-phosphate + hydrogen peroxide in the intracellular. Pyridoxine 5-phosphate:oxygen oxidoreductase (EC 1.4.3.5), no gene assigned.
- H(+) + pyridoxal 5'-phosphate + 3 H2O + L-glutamate + phosphate ⇌ D-ribulose 5-phosphate(2-) + L-glutamine zwitterion + D-glyceraldehyde 3-phosphate in the intracellular. Pyridoxal 5-phosphate synthase (EC 4.3.3.6), encoded by BH0023 or BH0022.
- H2O + 4-(phosphonooxy)-L-threonine ⇌ 4-hydroxy-L-threonine + phosphate in the intracellular. O-Phospho-4-hydroxy-L-threonine phospho-lyase (adding water) (EC 4.2.3.1), encoded by BH3421.
- 2 H(+) + NADH(2-) + (2S)-2-amino-3-oxo-4-(phosphonatooxy)butanoate ⇌ 4-(phosphonooxy)-L-threonine + NAD(+) in the intracellular. NAD-dependent threonine 4-phosphate dehydrogenase (EC 1.1.1.262), encoded by BH0804 or MetaCyc_GJC5_862_MONOMER.
- H(+) + NADH(2-) + (R)-3-hydroxy-2-oxo-4-(phosphonatoooxy)butanoate ⇌ 4-O-phosphonato-D-erythronate(3-) + NAD(+) in the intracellular. 4-phospho-D-erythronate:NAD+ 2-oxidoreductase (EC 1.1.1.290), encoded by MetaCyc_GJC5_1686_MONOMER.
- H2O + D-erythrose 4-phosphate(2-) + NAD(+) ⇌ 2 H(+) + NADH(2-) + 4-O-phosphonato-D-erythronate(3-) in the intracellular. D-erythrose 4-phosphate:NAD+ oxidoreductase (EC 1.2.1.72), encoded by MetaCyc_GJC5_3248_MONOMER.
- 2-oxoglutarate + 4-(phosphonooxy)-L-threonine ⇌ (R)-3-hydroxy-2-oxo-4-(phosphonatoooxy)butanoate + L-glutamate in the intracellular. O-Phospho-4-hydroxy-L-threonine:2-oxoglutarate aminotransferase (EC 2.6.1.52), encoded by BH1188 or MetaCyc_GJC5_1266_MONOMER.

Genes: BH0023, BH0022, BH3421, BH0804, MetaCyc_GJC5_862_MONOMER, BH1188, MetaCyc_GJC5_1266_MONOMER, MetaCyc_GJC5_1686_MONOMER, MetaCyc_GJC5_3248_MONOMER